Model Exported from COBRA Toolbox (emilpaulitz/PCM): Carotenoid metabolism
Organism: an organism or community that the file does not name
71 reactions and 12 genes.

- Lycopene + 0.447201 prot_standard -> gamma-carotene in the chloroplast. carotenoid beta-end group lyase (decyclizing) (EC 5.5.1.19), no gene assigned.
- gamma-carotene + 0.447201 prot_standard -> beta-Carotene in the chloroplast. carotenoid beta-end group lyase (decyclizing) (EC 5.5.1.19), no gene assigned.
- O2, oxygen + 2 H+, proton + 2 Reduced ferredoxin + beta-Carotene + 23.7574 prot_G01173 -> H2O, water + 2 Oxidized ferredoxin + beta-Cryptoxanthin in the chloroplast. beta-carotene,reduced ferredoxin [iron-sulfur] cluster:oxygen 3-oxidoreductase (EC 1.14.15.24), encoded by ATN13_4G32730.
- 2 H2O, water + 2 delta-Carotene + 0.447201 prot_standard -> O2, oxygen + 2 alpha-Zeacarotene in the chloroplast. (reversible), no gene assigned. GPR unknown but connects the carotenoid metabolism
- O2, oxygen + 2 H+, proton + 2 Reduced ferredoxin + Zeaxanthin + 1.8113 prot_G01551 -> H2O, water + 2 Oxidized ferredoxin + Antheraxanthin in the chloroplast. zeaxanthin,NADH:oxygen oxidoreductase (EC 1.14.15.21), encoded by ATN13_5G65980.
- H2O, water + 2 Oxidized ferredoxin + Zeinoxanthin + 12.6101 prot_G01173 -> O2, oxygen + 2 H+, proton + 2 Reduced ferredoxin + alpha-Carotene in the chloroplast. alpha-carotene,reduced ferredoxin [iron-sulfur] cluster:oxygen 3-oxidoreductase (reversible) (EC 1.14.15.24), encoded by ATN13_4G32730.
- O2, oxygen + 2 H+, proton + 2 Reduced ferredoxin + Antheraxanthin + 1.53414 prot_G01551 -> H2O, water + 2 Oxidized ferredoxin + Violaxanthin in the chloroplast. zeaxanthin,NADH:oxygen oxidoreductase (EC 1.14.15.21), encoded by ATN13_5G65980.
- H2O, water + 2 Oxidized ferredoxin + Zeinoxanthin + 0.590638 prot_G01418 -> O2, oxygen + 2 H+, proton + 2 Reduced ferredoxin + alpha-Carotene in the chloroplast. alpha-carotene,reduced ferredoxin [iron-sulfur] cluster:oxygen 3-oxidoreductase (reversible) (EC 1.14.15.24), encoded by ATN13_5G51690.
- O2, oxygen + 2 alpha-Zeacarotene + 0.447201 prot_standard -> 2 H2O, water + 2 delta-Carotene in the chloroplast. rxn04770, no gene assigned. GPR unknown but connects the carotenoid metabolism
- H2O, water + [Oxidized NADPH---hemoprotein reductase] + Lutein + 8.69093 prot_G00867 -> O2, oxygen + H+, proton + [Reduced NADPH---hemoprotein reductase] + Zeinoxanthin in the chloroplast. zeinoxanthin,[reduced NADPH---hemoprotein reductase]:oxygen oxidoreductase (3-hydroxylating) (reversible) (EC 1.14.14.158), encoded by ATN13_3G48740.
- O2, oxygen + 2 H+, proton + 2 Reduced ferredoxin + alpha-Carotene + 18.1075 prot_G01173 -> H2O, water + 2 Oxidized ferredoxin + Zeinoxanthin in the chloroplast. alpha-carotene,reduced ferredoxin [iron-sulfur] cluster:oxygen 3-oxidoreductase (EC 1.14.15.24), encoded by ATN13_4G32730.
- H2O, water + 2 Oxidized ferredoxin + 3'-Hydroxyechinenone + 15.0277 prot_G01173 -> O2, oxygen + 2 H+, proton + 2 Reduced ferredoxin + Echinenone in the chloroplast. echinenone,reduced ferredoxin [iron-sulfur] cluster:oxygen 3-oxidoreductase (reversible) (EC 1.14.15.24), encoded by ATN13_4G32730.
- O2, oxygen + 2 H+, proton + 2 Reduced ferredoxin + alpha-Carotene + 0.615303 prot_G01418 -> H2O, water + 2 Oxidized ferredoxin + Zeinoxanthin in the chloroplast. alpha-carotene,reduced ferredoxin [iron-sulfur] cluster:oxygen 3-oxidoreductase (EC 1.14.15.24), encoded by ATN13_5G51690.
- H2O, water + 2 Oxidized ferredoxin + 3'-Hydroxyechinenone + 0.633011 prot_G01418 -> O2, oxygen + 2 H+, proton + 2 Reduced ferredoxin + Echinenone in the chloroplast. echinenone,reduced ferredoxin [iron-sulfur] cluster:oxygen 3-oxidoreductase (reversible) (EC 1.14.15.24), encoded by ATN13_5G51690.
- O2, oxygen + H+, proton + [Reduced NADPH---hemoprotein reductase] + Zeinoxanthin + 17.8063 prot_G00867 -> H2O, water + [Oxidized NADPH---hemoprotein reductase] + Lutein in the chloroplast. zeinoxanthin,[reduced NADPH---hemoprotein reductase]:oxygen oxidoreductase (3-hydroxylating) (EC 1.14.14.158), encoded by ATN13_3G48740.
- H2O, water + 2 Oxidized ferredoxin + 3-Hydroxyechinenone + 20.0734 prot_G01173 -> O2, oxygen + 2 H+, proton + 2 Reduced ferredoxin + Echinenone in the chloroplast. echinenone,reduced ferredoxin [iron-sulfur] cluster:oxygen 3-oxidoreductase (reversible) (EC 1.14.15.24), encoded by ATN13_4G32730.
- O2, oxygen + 2 H+, proton + 2 Reduced ferredoxin + beta-Carotene + 1.32543 prot_G01418 -> H2O, water + 2 Oxidized ferredoxin + beta-Cryptoxanthin in the chloroplast. beta-carotene,reduced ferredoxin [iron-sulfur] cluster:oxygen 3-oxidoreductase (EC 1.14.15.24), encoded by ATN13_5G51690.
- H2O, water + 2 Oxidized ferredoxin + 3-Hydroxyechinenone + 0.673847 prot_G01418 -> O2, oxygen + 2 H+, proton + 2 Reduced ferredoxin + Echinenone in the chloroplast. echinenone,reduced ferredoxin [iron-sulfur] cluster:oxygen 3-oxidoreductase (reversible) (EC 1.14.15.24), encoded by ATN13_5G51690.
- O2, oxygen + 2 H+, proton + 2 Reduced ferredoxin + beta-Cryptoxanthin + 19.6102 prot_G01173 -> H2O, water + 2 Oxidized ferredoxin + Zeaxanthin in the chloroplast. beta-cryptoxanthin,reduced ferredoxin [iron-sulfur] cluster:oxygen 3-oxidoreductase (EC 1.14.15.24), encoded by ATN13_4G32730.
- H2O, water + 2 Oxidized ferredoxin + Adonixanthin + 14.4304 prot_G01173 -> O2, oxygen + 2 H+, proton + 2 Reduced ferredoxin + 3'-Hydroxyechinenone in the chloroplast. 3'-hydroxyechinenone,reduced ferredoxin [iron-sulfur] cluster:oxygen 3-oxidoreductase (reversible) (EC 1.14.15.24), encoded by ATN13_4G32730.
- O2, oxygen + 2 H+, proton + 2 Reduced ferredoxin + beta-Cryptoxanthin + 0.698488 prot_G01418 -> H2O, water + 2 Oxidized ferredoxin + Zeaxanthin in the chloroplast. beta-cryptoxanthin,reduced ferredoxin [iron-sulfur] cluster:oxygen 3-oxidoreductase (EC 1.14.15.24), encoded by ATN13_5G51690.
- H2O, water + 2 Oxidized ferredoxin + Adonixanthin + 0.646225 prot_G01418 -> O2, oxygen + 2 H+, proton + 2 Reduced ferredoxin + 3'-Hydroxyechinenone in the chloroplast. 3'-hydroxyechinenone,reduced ferredoxin [iron-sulfur] cluster:oxygen 3-oxidoreductase (reversible) (EC 1.14.15.24), encoded by ATN13_5G51690.
- O2, oxygen + 2 H+, proton + 2 Reduced ferredoxin + Echinenone + 20.4381 prot_G01173 -> H2O, water + 2 Oxidized ferredoxin + 3'-Hydroxyechinenone in the chloroplast. echinenone,reduced ferredoxin [iron-sulfur] cluster:oxygen 3-oxidoreductase (EC 1.14.15.24), encoded by ATN13_4G32730.
- H2O, water + 2 Oxidized ferredoxin + Adonixanthin + 14.4304 prot_G01173 -> O2, oxygen + 2 H+, proton + 2 Reduced ferredoxin + 3-Hydroxyechinenone in the chloroplast. 3-hydroxyechinenone,reduced ferredoxin [iron-sulfur] cluster:oxygen 3-oxidoreductase (reversible) (EC 1.14.15.24), encoded by ATN13_4G32730.
- O2, oxygen + 2 H+, proton + 2 Reduced ferredoxin + Echinenone + 0.660217 prot_G01418 -> H2O, water + 2 Oxidized ferredoxin + 3'-Hydroxyechinenone in the chloroplast. echinenone,reduced ferredoxin [iron-sulfur] cluster:oxygen 3-oxidoreductase (EC 1.14.15.24), encoded by ATN13_5G51690.
- H2O, water + 2 Oxidized ferredoxin + Adonixanthin + 0.646225 prot_G01418 -> O2, oxygen + 2 H+, proton + 2 Reduced ferredoxin + 3-Hydroxyechinenone in the chloroplast. 3-hydroxyechinenone,reduced ferredoxin [iron-sulfur] cluster:oxygen 3-oxidoreductase (reversible) (EC 1.14.15.24), encoded by ATN13_5G51690.
- O2, oxygen + 2 H+, proton + 2 Reduced ferredoxin + Echinenone + 20.4381 prot_G01173 -> H2O, water + 2 Oxidized ferredoxin + 3-Hydroxyechinenone in the chloroplast. echinenone,reduced ferredoxin [iron-sulfur] cluster:oxygen 3-oxidoreductase (EC 1.14.15.24), encoded by ATN13_4G32730.
- H2O, water + [Oxidized NADPH---hemoprotein reductase] + alpha-Cryptoxanthin + 6.05567 prot_G00867 -> O2, oxygen + H+, proton + [Reduced NADPH---hemoprotein reductase] + alpha-Carotene in the chloroplast. alpha-carotene,[reduced NADPH---hemoprotein reductase]:oxygen oxidoreductase (3-hydroxylating) (reversible) (EC 1.14.14.158), encoded by ATN13_3G48740.
- O2, oxygen + 2 H+, proton + 2 Reduced ferredoxin + Echinenone + 0.660217 prot_G01418 -> H2O, water + 2 Oxidized ferredoxin + 3-Hydroxyechinenone in the chloroplast. echinenone,reduced ferredoxin [iron-sulfur] cluster:oxygen 3-oxidoreductase (EC 1.14.15.24), encoded by ATN13_5G51690.
- H2O, water + 2 Oxidized ferredoxin + Lutein + 11.1026 prot_G01173 -> O2, oxygen + 2 H+, proton + 2 Reduced ferredoxin + alpha-Cryptoxanthin in the chloroplast. alpha-cryptoxanthin,reduced ferredoxin [iron-sulfur] cluster:oxygen 3-oxidoreductase (reversible) (EC 1.14.15.24), encoded by ATN13_4G32730.
- O2, oxygen + 2 H+, proton + 2 Reduced ferredoxin + 3'-Hydroxyechinenone + 15.0277 prot_G01173 -> H2O, water + 2 Oxidized ferredoxin + Adonixanthin in the chloroplast. 3'-hydroxyechinenone,reduced ferredoxin [iron-sulfur] cluster:oxygen 3-oxidoreductase (EC 1.14.15.24), encoded by ATN13_4G32730.
- H2O, water + 2 Oxidized ferredoxin + Lutein + 0.562131 prot_G01418 -> O2, oxygen + 2 H+, proton + 2 Reduced ferredoxin + alpha-Cryptoxanthin in the chloroplast. alpha-cryptoxanthin,reduced ferredoxin [iron-sulfur] cluster:oxygen 3-oxidoreductase (reversible) (EC 1.14.15.24), encoded by ATN13_5G51690.
- O2, oxygen + 2 H+, proton + 2 Reduced ferredoxin + 3'-Hydroxyechinenone + 0.633011 prot_G01418 -> H2O, water + 2 Oxidized ferredoxin + Adonixanthin in the chloroplast. 3'-hydroxyechinenone,reduced ferredoxin [iron-sulfur] cluster:oxygen 3-oxidoreductase (EC 1.14.15.24), encoded by ATN13_5G51690.
- O2, oxygen + 2 H+, proton + 2 Reduced ferredoxin + 3-Hydroxyechinenone + 20.0734 prot_G01173 -> H2O, water + 2 Oxidized ferredoxin + Adonixanthin in the chloroplast. 3-hydroxyechinenone,reduced ferredoxin [iron-sulfur] cluster:oxygen 3-oxidoreductase (EC 1.14.15.24), encoded by ATN13_4G32730.
- O2, oxygen + 2 H+, proton + 2 Reduced ferredoxin + 3-Hydroxyechinenone + 0.673847 prot_G01418 -> H2O, water + 2 Oxidized ferredoxin + Adonixanthin in the chloroplast. 3-hydroxyechinenone,reduced ferredoxin [iron-sulfur] cluster:oxygen 3-oxidoreductase (EC 1.14.15.24), encoded by ATN13_5G51690.
- O2, oxygen + H+, proton + [Reduced NADPH---hemoprotein reductase] + alpha-Carotene + 42.3588 prot_G00867 -> H2O, water + [Oxidized NADPH---hemoprotein reductase] + alpha-Cryptoxanthin in the chloroplast. alpha-carotene,[reduced NADPH---hemoprotein reductase]:oxygen oxidoreductase (3-hydroxylating) (EC 1.14.14.158), encoded by ATN13_3G48740.
- NADPH + [Oxidized NADPH---hemoprotein reductase] + 0.447201 prot_standard -> NADP+ + [Reduced NADPH---hemoprotein reductase] in the chloroplast. cytochrome P-450 reductase (EC 1.6.2.4), no gene assigned. Probably in the ER; noother way to reduce this compound was found
- NADP+ + [Reduced NADPH---hemoprotein reductase] + 0.447201 prot_standard -> NADPH + [Oxidized NADPH---hemoprotein reductase] in the chloroplast. cytochrome P-450 reductase (reversible) (EC 1.6.2.4), no gene assigned. Probably in the ER; noother way to reduce this compound was found
- O2, oxygen + 2 H+, proton + 2 Reduced ferredoxin + alpha-Cryptoxanthin + 0.121019 prot_G01173 -> H2O, water + 2 Oxidized ferredoxin + Lutein in the chloroplast. alpha-cryptoxanthin,reduced ferredoxin [iron-sulfur] cluster:oxygen 3-oxidoreductase (EC 1.14.15.24), encoded by ATN13_4G32730.
- O2, oxygen + 2 H+, proton + 2 Reduced ferredoxin + alpha-Cryptoxanthin + 0.119238 prot_G01418 -> H2O, water + 2 Oxidized ferredoxin + Lutein in the chloroplast. alpha-cryptoxanthin,reduced ferredoxin [iron-sulfur] cluster:oxygen 3-oxidoreductase (EC 1.14.15.24), encoded by ATN13_5G51690.
- 2 O2, oxygen + 4 H+, proton + 4 Reduced ferredoxin + beta-Carotene + 23.7574 prot_G01173 -> 2 H2O, water + 4 Oxidized ferredoxin + Zeaxanthin in the chloroplast. beta-carotene,reduced ferredoxin [iron-sulfur] cluster:oxygen 3-oxidoreductase (EC 1.14.15.24), encoded by ATN13_4G32730.
- 2 O2, oxygen + 4 H+, proton + 4 Reduced ferredoxin + Zeaxanthin + 1.8113 prot_G01551 -> 2 H2O, water + 4 Oxidized ferredoxin + Violaxanthin in the chloroplast. zeaxanthin,NADH:oxygen oxidoreductase (EC 1.14.15.21), encoded by ATN13_5G65980.
- Ascorbate + Violaxanthin + 0.0132493 prot_G00265 -> H2O, water + Dehydroascorbate + Antheraxanthin in the chloroplast. violaxanthin:ascorbate oxidoreductase (EC 1.23.5.1), encoded by ATN13_1G17470.
- Ascorbate + Antheraxanthin + 0.0132493 prot_G00265 -> H2O, water + Dehydroascorbate + Zeaxanthin in the chloroplast. antheraxanthin:ascorbate oxidoreductase (EC 1.23.5.1), encoded by ATN13_1G17470.
- 2 O2, oxygen + 4 H+, proton + 4 Reduced ferredoxin + beta-Carotene + 1.32543 prot_G01418 -> 2 H2O, water + 4 Oxidized ferredoxin + Zeaxanthin in the chloroplast. beta-carotene,reduced ferredoxin [iron-sulfur] cluster:oxygen 3-oxidoreductase (EC 1.14.15.24), encoded by ATN13_5G51690.
- delta-Carotene + 0.447201 prot_standard -> alpha-Carotene in the chloroplast. carotenoid beta-end group lyase (decyclizing); 5.5.1.19, no gene assigned.
- delta-Carotene + 1.45721 prot_Q38932 -> epsilon-Carotene in the chloroplast. carotenoid psi-end group lyase (decyclizing); 5.5.1.18, encoded by At5g57030.
- epsilon-Carotene + 2.03112 prot_Q38932 -> delta-Carotene in the chloroplast. carotenoid psi-end group lyase (decyclizing); 5.5.1.18 (reversible), encoded by At5g57030.
- alpha-Zeacarotene + 1.67564 prot_Q38932 -> all-trans-Neurosporene in the chloroplast. carotenoid psi-end group lyase (decyclizing); 5.5.1.18 (reversible), encoded by At5g57030.
- all-trans-Neurosporene + 61.163 prot_Q38933 -> beta-Zeacarotene in the chloroplast. carotenoid beta-end group lyase (decyclizing); 5.5.1.19, encoded by At3g10230.
- beta-Zeacarotene + 61.163 prot_Q38933 -> all-trans-Neurosporene in the chloroplast. carotenoid beta-end group lyase (decyclizing); 5.5.1.19 (reversible), encoded by At3g10230.
- all-trans-Neurosporene + 1.15084 prot_Q38932 -> alpha-Zeacarotene in the chloroplast. carotenoid psi-end group lyase (decyclizing); 5.5.1.18, encoded by At5g57030.
- beta-Zeacarotene + 61.163 prot_Q38933 -> 7,8-Dihydro-beta-carotene in the chloroplast. carotenoid beta-end group lyase (decyclizing); 5.5.1.19, encoded by At3g10230.
- 7,8-Dihydro-beta-carotene + 61.163 prot_Q38933 -> beta-Zeacarotene in the chloroplast. carotenoid beta-end group lyase (decyclizing); 5.5.1.19 (reversible), encoded by At3g10230.
- Lycopene + 2.96465 prot_G01455 -> delta-Carotene in the chloroplast. carotenoid psi-end group lyase (decyclizing); 5.5.1.18, encoded by ATN13_5G55950.
- 2 Geranylgeranyl_diphosphate + 208.583 prot_G01264 -> Diphosphate, Pyrophosphate + Prephytoene diphosphate in the chloroplast. geranylgeranyl-diphosphate:geranylgeranyl-diphosphate geranylgeranyltransferase (prephytoene-diphosphate-forming); 2.5.2.32 (EC 2.5.1.32, 2.5.1.148), encoded by ATN13_5G24970.
- Diphosphate, Pyrophosphate + Prephytoene diphosphate + 208.583 prot_G01264 -> 2 Geranylgeranyl_diphosphate in the chloroplast. geranylgeranyl-diphosphate:geranylgeranyl-diphosphate geranylgeranyltransferase (prephytoene-diphosphate-forming); 2.5.2.32 (reversible) (EC 2.5.1.32, 2.5.1.148), encoded by ATN13_5G24970.
- Diphosphate, Pyrophosphate + 15-cis-Phytoene + 248.688 prot_P37271 -> Prephytoene diphosphate in the chloroplast. prephytoene diphosphate:geranylgeranyl-diphosphate geranylgeranyltransferase; 2.5.2.32 (reversible) (EC 2.5.1.32), encoded by At5g17230.
- Prephytoene diphosphate + 248.688 prot_P37271 -> Diphosphate, Pyrophosphate + 15-cis-Phytoene in the chloroplast. prephytoene diphosphate:geranylgeranyl-diphosphate geranylgeranyltransferase; 2.5.2.32 (EC 2.5.1.32), encoded by At5g17230.
- 15-cis-Phytoene + 2 Plastoquinone-9 + 0.330582 prot_G01112 -> 2 Plastoquinol-9 + 9,15,9'-tricis-zeta-Carotene in the chloroplast. 15-cis-phytoene:plastoquinone oxidoreductase (EC 1.3.5.5), encoded by ATN13_4G21210.
- 9,15,9'-tricis-zeta-Carotene + 1.42176 prot_Q9SAC0 -> 9,9'-dicis-zeta-Carotene in the chloroplast. 9,15,9'-tricis-zeta-carotene cis-trans-isomerase (EC 5.2.1.12), encoded by At1g10830.
- 9,9'-dicis-zeta-Carotene + 1.42176 prot_Q9SAC0 -> 9,15,9'-tricis-zeta-Carotene in the chloroplast. 9,15,9'-tricis-zeta-carotene cis-trans-isomerase (reversible) (EC 5.2.1.12), encoded by At1g10830.
- Quinone + 9,9'-dicis-zeta-Carotene + 0.447201 prot_standard -> Hydroquinone + 7,9,9'-tricis-Neurosporene in the chloroplast. 9,9'-dicis-zeta-carotene:quinone oxidoreductase (EC 1.3.5.6), no gene assigned.
- Hydroquinone + 7,9,9'-tricis-Neurosporene + 0.447201 prot_standard -> Quinone + 9,9'-dicis-zeta-Carotene in the chloroplast. 9,9'-dicis-zeta-carotene:quinone oxidoreductase (reversible) (EC 1.3.5.6), no gene assigned.
- Quinone + 7,9,9'-tricis-Neurosporene + 0.447201 prot_standard -> Hydroquinone + 7,9,7',9'-tetracis-Lycopene in the chloroplast. 7,9,9'-tricis-neurosporene:quinone oxidoreductase (EC 1.3.5.6), no gene assigned.
- Hydroquinone + 7,9,7',9'-tetracis-Lycopene + 0.447201 prot_standard -> Quinone + 7,9,9'-tricis-Neurosporene in the chloroplast. 7,9,9'-tricis-neurosporene:quinone oxidoreductase (reversible) (EC 1.3.5.6), no gene assigned.
- 15-cis-Phytoene + Plastoquinone-9 + 0.330582 prot_G01112 -> Plastoquinol-9 + 15,9'-dicis-Phytofluene in the chloroplast. 15-cis-phytoene:plastoquinone oxidoreductase (EC 1.3.5.5), encoded by ATN13_4G21210.
- Plastoquinone-9 + 15,9'-dicis-Phytofluene + 0.264917 prot_G01112 -> Plastoquinol-9 + 9,15,9'-tricis-zeta-Carotene in the chloroplast. 15,9'-dicis-phytofluene:plastoquinone oxidoreductase (EC 1.3.5.5), encoded by ATN13_4G21210.
- Prephytoene diphosphate + 208.583 prot_G01264 -> Diphosphate, Pyrophosphate + all-trans-Phytoene in the chloroplast. prephytoene diphosphate:geranylgeranyl-diphosphate geranylgeranyltransferase; 2.5.2.32 (EC 2.5.1.32), encoded by ATN13_5G24970.
- all-trans-Phytoene + NAD+ + 0.330582 prot_G01112 -> NADH + H+, proton + all-trans-Phytofluene in the chloroplast. 15-cis-phytoene:plastoquinone oxidoreductase (EC 1.3.5.5), encoded by ATN13_4G21210.
- all-trans-Phytofluene + NAD+ + 0.264917 prot_G01112 -> NADH + H+, proton + all-trans-zeta-Carotene in the chloroplast. 15-cis-phytoene:acceptor oxidoreductase (EC 1.3.5.5, 1.3.99.30), encoded by ATN13_4G21210.

Genes: ATN13_5G24970, At5g17230, ATN13_4G21210, At3g10230, ATN13_5G65980, At5g57030, ATN13_5G55950, ATN13_1G17470, ATN13_4G32730, ATN13_5G51690, ATN13_3G48740, At1g10830